RNA polymerase - Streptococcus equi subsp. zooepidemicus ATCC 35246
KEGG pathway sezo03020
Organism: Streptococcus equi subsp. zooepidemicus ATCC 35246 (Prokaryotes > Bacteria > Bacilli > Streptococcus)
The steps and any description are KEGG's general ones. This genome's genes are matched to them by orthology.
Class: Genetic Information Processing > Transcription

Genes:
rpoB (SeseC_00103): DNA-directed RNA polymerase beta chain [K03043; EC 2.7.7.6]
rpoC (SeseC_00104): DNA-directed RNA polymerase subunit beta [K03046; EC 2.7.7.6]
rpoA (SeseC_00085): DNA-directed RNA polymerase subunit alpha [K03040; EC 2.7.7.6]
rpoZ (SeseC_02091): DNA-directed RNA polymerase subunit omega [K03060; EC 2.7.7.6]
rpoE (SeseC_02322): DNA-directed RNA polymerase, delta subunit [K03048]
